A KEGG organism pathway
Organism: Sulfurovum indicum (Prokaryotes > Bacteria > Campylobacterota > Sulfurovum)
Genes are placed on KEGG's reference pathway by orthology. The organism may not use every step.

Reaction sequence 1
(1) Nitrate => Nitrite. Nitrite + Acceptor + H2O <=> Nitrate + Reduced acceptor (R00798, EC 1.7.99.-). Catalysed by nitrate reductase (cytochrome): napA (IMZ28_09415); nitrate reductase (cytochrome), electron transfer subunit: IMZ28_09390.
* Alternative to step 1: Nitrate => Nitrite. 2 Ferrocytochrome + Nitrate <=> 2 Ferricytochrome + Nitrite + H2O (R03071, EC 1.9.6.1). Catalysed by nitrate reductase (cytochrome): napA.
(2) Nitrite => Nitric oxide. Nitric oxide + H2O + Ferricytochrome c <=> Nitrite + Ferrocytochrome c + H+ (R00783, EC 1.7.2.1). Catalysed by nitrite reductase (NO-forming) / hydroxylamine reductase: IMZ28_09550. Alternatively: Nitric oxide + H2O + Oxidized azurin <=> Nitrite + Reduced azurin + H+ (R00785, EC 1.7.2.1). Catalysed by nitrite reductase (NO-forming) / hydroxylamine reductase: IMZ28_09550.
(3) Nitric oxide => Nitrous oxide. 2 Nitric oxide + 2 Ferrocytochrome c + 2 H+ <=> Nitrous oxide + 2 Ferricytochrome c + H2O (R00294, EC 1.7.2.5). Catalysed by nitric oxide reductase subunit C: IMZ28_09565; nitric oxide reductase subunit B: IMZ28_09560.
(4) Nitrous oxide => Nitrogen. Nitrogen + 2 Ferricytochrome c + H2O <=> Nitrous oxide + 2 Ferrocytochrome c + 2 H+ (R02804, EC 1.7.2.4). Catalysed by nitrous-oxide reductase: nosZ (IMZ28_01425).

Further reactions
* Nitrite => Ammonia. Ammonia + 2 H2O + 6 Oxidized ferredoxin <=> Nitrite + 6 Reduced ferredoxin + 6 H+ (R00790, EC 1.7.7.1). Catalysed by ferredoxin-nitrite reductase: IMZ28_03630.

Name of this pathway: Nitrogen cycle - Sulfurovum indicum
KEGG pathway sinu01310
Class: Pathway map

This map is essentially the same as map00910 Nitrogen metabolism, but an emphasis here is how chemical compounds are transformed as a biogeochemical cycle and how different microorganisms are involved in specific transformation processes represented by KEGG module M numbers. They include: nitrogen fixation of converting atmospheric nitrogen to ammonia by diazotrophs, such as Rhizobium and Klebsiella, nitrification or oxidation of ammonia to nitrite and nitrate by denitrifying bacteria, such as Nitrosospira, denitrification or reduction of nitrate ultimately to molecular nitrogen by denitrifying bacteria, such as Pseudomonas, dissimilatory nitrate reduction from nitrate to ammonia by many bacteria including Enterobacteria, and annamox or anaerobic ammonium oxidation for conversion of nitrite and ammonium ion directly to molecular nitrogen by certain Planctomycetota. In the nitrogen cycle, eukaryotes are involved only in the energy-consuming assimilatory nitrate reduction. More details of organism groups responsible for each transformation step can be viewed from Taxonomy mapping.

Modules complete in this genome
* Denitrification, nitrate => nitrogen (M00529)
